# Cardiolipin Biosynthesis CL(14:1(9Z)/16:0/20:1(13Z)/22:1(11Z)) (PW011089)

Organism: Saccharomyces cerevisiae S288C
Source: YMDB

## Reactions of these enzymes among the pathway's metabolites
1. PA(14:1(9Z)/16:0) + Hydrogen Ion + Cytidine triphosphate => Pyrophosphate + CDP-DG(14:1(9Z)/16:0); enzyme: Phosphatidate cytidylyltransferase (CDS1), Phosphatidate cytidylyltransferase, mitochondrial (TAM41)
2. CDP-DG(14:1(9Z)/16:0) + Glycerol 3-phosphate => PGP(14:1(9Z)/16:0) + Hydrogen Ion + Cytidine monophosphate; enzyme: CDP-diacylglycerol--glycerol-3-phosphate 3-phosphatidyltransferase (PGS1)
3. PGP(14:1(9Z)/16:0) + Water => Phosphate + PG(14:1(9Z)/16:0); enzyme: Phosphatidylglycerophosphatase GEP4, mitochondrial (GEP4)
4. PG(14:1(9Z)/16:0) + CDP-DG(16:0/16:0) => Cytidine monophosphate + Hydrogen Ion + CL(14:1(9Z)/16:0/20:1(13Z)/22:1(11Z)); enzyme: Cardiolipin synthase (CRD1)
5. CL(14:1(9Z)/16:0/20:1(13Z)/22:1(11Z)) => 1-MLCL(0:0/16:0/16:0/16:0); enzyme: Cld1p (N1P9W4)
6. 2-MLCL(16:0/16:0/16:0/0:0) => CL(14:1(9Z)/16:0/20:1(13Z)/22:1(11Z)); enzyme: Taz1p (N1NWI7)

## Proteins
Probable 1-acyl-sn-glycerol-3-phosphate acyltransferase (SLC1, YDL052C, P33333); Glycerol-3-phosphate O-acyltransferase 1 (GPT1, YBL011W, P32784); Glycerol-3-phosphate O-acyltransferase 2 (GPT2, YKR067W, P36148); Lysophospholipid acyltransferase (ALE1, YOR175C, Q08548); CDP-diacylglycerol--glycerol-3-phosphate 3-phosphatidyltransferase (PGS1, YCL004W, P25578); Phosphatidate cytidylyltransferase (CDS1, YBR029C, P38221); Cardiolipin synthase (CRD1, YDL142C, Q07560); Lipase 5 (TGL5, YOR081C, Q12043); Lipase 4 (TGL4, YKR089C, P36165); Phosphatidylglycerophosphatase GEP4, mitochondrial (GEP4, YHR100C, P38812); Taz1p (N1NWI7); Cld1p (N1P9W4); Mitochondrial distribution and morphology protein 35 (MDM35, YKL053C-A, O60200); Mitochondrial distribution and morphology protein 10 (MDM10, YAL010C, P18409); Maintenance of mitochondrial morphology protein 1 (MMM1, YLL006W, P41800); Mitochondrial distribution and morphology protein 34 (MDM34, YGL219C, P53083); Phosphatidate cytidylyltransferase, mitochondrial (TAM41, YGR046W, P53230); Protein UPS1, mitochondrial (UPS1, YLR193C, Q05776); Lysophosphatidic acid:oleoyl-CoA acyltransferase 1 (LOA1, YPR139C, Q06508); Mitochondrial distribution and morphology protein 12 (MDM12, YOL009C, Q92328)

## Metabolites
Coenzyme A; Glycerol 3-phosphate; Pyrophosphate; LPA(16:0/0:0); Cytidine triphosphate; Palmityl-CoA; Dihydroxyacetone phosphate; Cytidine monophosphate; NADPH; NADP; hexadec-2-enoyl-CoA; palmitoyl-CoA; hydron; water; phosphate; PA(14:1(9Z)/16:0); PA(16:0/16:1(9Z)); CL(14:1(9Z)/16:0/20:1(13Z)/22:1(11Z)); 1-MLCL(0:0/16:0/16:0/16:0); 2-MLCL(16:0/16:0/16:0/0:0); CDP-DG(14:1(9Z)/16:0); CDP-DG(16:0/16:0); PGP(14:1(9Z)/16:0); PG(14:1(9Z)/16:0); Glycerone phosphate